G61_carveme (liaochen1988/Deep_learning_metabolomics_Sergei): Exchange and demand reactions
Organism: an organism or community that the file does not name
151 reactions.

Boundary reactions, cytosol, leaves the system: 2-Octaprenyl-6-hydroxyphenol; P-Cresol.

Boundary reactions, extracellular space, leaves the system: (R)-Propane-1,2-diol; (S)-Propane-1,2-diol; 2 methylpropanoic acid; 2-Oxobutanoate; 3 methylbutanoic acid; 4-Amino-5-hydroxymethyl-2-methylpyrimidine; 4-Hydroxy-benzyl alcohol; 5'-deoxyribose; L-alanine-D-glutamate-meso-2,6-diaminoheptanedioate-D-alanine; D-Arabitol; L Arabinitol; L Arabinitol; Acetaldehyde; R Acetoin; Ala L asp L; Ala L glu L; D-Alanyl-D-alanine; Allantoin; D Arabinose; L-Arabinose; Arbutin 6-phosphate; Arbutin; L-Arginine; Benzoate; Cellulose (n=4 repeating units); Cys Gly; Chorismate; CO2; Coenzyme A; Deoxyadenosine; Dextrin; 4,5-dihydroxy-2,3-pentanedione; Enterochelin; Ethanolamine; Ethanesulfonate; Flavin adenine dinucleotide oxidized; Ferrypyoverdine P putida KT2440 specific; Fe-enterobactin; Sn-Glycero-3-phosphoethanolamine; Glycerophosphoserine; D-Galactose; D-Glucosamine; Glycolaldehyde; D-Glucarate; D-Glutamate; Beta-1,3/1,4-glucan (Barley, n=4, Glc beta1->3,4 Glc); Beta-1,3/1,4-glucan (Barley, n=6, Glc beta1->3,4 Glc); Gly asn L; Gly asp L; Gly glu L; Gly pro L C7H12N2O3; Glycerol; Guanine; Hydrogen sulfide; Myo-Inositol; Lactose; Laminaribiose; L-Lysine; Maltohexaose; Melibiose; Met L ala L C8H16N2O3S; D-Methionine; L methionine R oxide; L Methionine S oxide; S-Methyl-L-methionine; Methanesulfonate; Ammonium; NMN; Nitrite; O2; Octadecenoate (n-C18:1); Ornithine; Propanoyl phosphate; Phosphonate; Putrescine; Pyoverdine P putida specific; Raffinose; Ribitol; D-Ribose; L-Rhamnose; Sulfur; Salmochelin-S4; Salmochelin-S4-Fe-III; D-Sorbitol; D-Serine; Sulfite; Starch; Succinate; L-tartrate; Tetrathionate; Trehalose; Undecaprenyl phosphate; Xylotriose; D-Xylose; Xylan (4 backbone units, 1 glcur side chain); Xylobiose.

Boundary reactions, extracellular space, both ways: 5-Methylcytosine; Acetate; Adenine; Adenosine; Beta-Alanine; D-Alanine; L-Alanine; L-Asparagine; Calcium; Choline; Chloride; Co2+; Cytosine; Copper; L-Cystathionine; Fe2+; Iron (Fe3+); D-Fructose; D-Glucose; L-Glutamine; Glycine; Guanosine; H2O; H+; L-Histidine; L-Homoserine; Hypoxanthine; L-Isoleucine; Inosine; Potassium; L-Leucine; Maltose; D-Mannose; L-Methionine; Magnesium; Manganese; D-Mannitol; Nicotinate; Nicotinamide; Phosphate; (R)-Pantothenate; L-Proline; Riboflavin C17H20N4O6; L-Serine; Sucrose; Thiamin; L-Threonine; L-Tryptophan; L-Tyrosine; L-Valine; Xanthine; Xanthosine; Zinc.